A KEGG organism pathway
Organism: Marinobacter sp. MMG032 (Prokaryotes > Bacteria > other Gammaproteobacteria > Marinobacter)
The steps and any description are KEGG's general ones. This genome's genes are matched to them by orthology.
Only part of this genome's gene assignments is listed here.

Interactions and regulation (reference wiring, genes placed by orthology)
  Key: -> activation, -| inhibition, => induced expression, =| repressed expression, --- binding, -+- dissociation, ..> indirect effect, -/- lost interaction, ... state change.
  Sulfate/Thiosulfate is linked to the complex of cysT + cysP (relation type not given)
  Orthophosphate is linked to the complex of pstA + pstC (relation type not given)
  Nitrate/Nitrite/Cyanate is linked to the complex of ABNF92_09995 [nrtB] + ABNF92_09990 [nrtA] (relation type not given)
  Orthophosphoric monoester is linked to the complex of phnE/ABNF92_00845 [phnE] + ABNF92_00855 [phnD] (relation type not given)
  Spermidine/Putrescine is linked to potC (relation type not given)
  Fe3+ is linked to ABNF92_10190 [afuB] (relation type not given)
  Molybdate is linked to modA (relation type not given)
  Lipopolysaccharide is linked to the complex of lptB + lptG + lptF (relation type not given)
  Heme is linked to the complex of ccmA + ccmB (relation type not given)
  Maltose/Maltodextrin is linked to the complex of malK/ugpC + malG + malF + malE (relation type not given)
  Galactose oligosaccharide/Cyclomaltodextrin/Maltodextrin is linked to malK/ugpC (relation type not given)
  L-Valine/L-Leucine/L-Isoleucine is linked to ABNF92_01250 [livK]/ABNF92_13765 [livK] (relation type not given)
  Melibiose/Raffinose/Isomaltotriose is linked to ugpC (relation type not given)
  Mannitol/D-Sorbitol is linked to malK/ugpC (relation type not given)
  Urea is linked to the complex of urtE + urtD + urtC + urtB + urtA (relation type not given)
  Sucrose/Maltose/alpha,alpha-Trehalose is linked to ugpC (relation type not given)
  alpha,alpha-Trehalose/Maltose is linked to malK (relation type not given)
  Cellobiose is linked to ugpC (relation type not given)
  alpha-1,5-L-Arabinobiose/alpha-1,5-L-Arabinotriose/alpha-1,5-L-Arabinotetraose is linked to ugpC (relation type not given)
  Chitobiose is linked to ugpC (relation type not given)
  Phospholipid is linked to ABNF92_01545 [mlaE] (relation type not given)
  Coelichelin/Fe-enterobactin is linked to ABNF92_03625 [fagD] (relation type not given)
  D-Glucose/D-Mannose is linked to the complex of ugpC + ABNF92_14325 [gtsB] (relation type not given)
  Zinc cation is linked to znuC (relation type not given)

Genes
  ABNF92_01250: ABC transporter substrate-binding protein [K01999]
  ABNF92_13765: branched-chain amino acid ABC transporter substrate-binding protein [K01999]
  ABNF92_10190: iron ABC transporter permease [K02011]
  modA (ABNF92_12615): molybdate transport system substrate-binding protein [K02020]
  pstC (ABNF92_12190): phosphate transport system permease protein [K02037]
  pstA (ABNF92_12195): phosphate transport system permease protein [K02038]
  ABNF92_00845: ABC transporter permease [K02042]
  phnE (ABNF92_19770): phosphonate ABC transporter, permease protein PhnE [K02042]
  ABNF92_00855: putative selenate ABC transporter substrate-binding protein [K02044]
  cysT (ABNF92_02625): sulfate/thiosulfate transport system permease protein [K02046]
  cysP (ABNF92_02630): sulfate/thiosulfate transport system substrate-binding protein [K02048]
  ABNF92_01545: ABC transporter permease [K02066]
  ccmA (ABNF92_17865): heme exporter protein A [K02193; EC 7.6.2.5]
  ccmB (ABNF92_17870): heme exporter protein B [K02194]
  ccmD (ABNF92_17880): heme exporter protein D [K02196]
  lptB (ABNF92_16980): lipopolysaccharide export system ATP-binding protein [K06861; EC 7.5.2.5]
  lptF (ABNF92_02845): lipopolysaccharide export system permease protein [K07091]
  ftsX (ABNF92_11710): cell division transport system permease protein [K09811]
  ftsE (ABNF92_11705): cell division transport system ATP-binding protein [K09812]
  znuC (ABNF92_11540): zinc transport system ATP-binding protein [K09817; EC 7.2.2.20]
  malE (ABNF92_14600): maltose/maltodextrin transport system substrate-binding protein [K10108]
  malE (ABNF92_18495): maltose/maltodextrin transport system substrate-binding protein [K10108]
  malF (ABNF92_18500): maltose/maltodextrin transport system permease protein [K10109]
  malG (ABNF92_18505): maltose/maltodextrin transport system permease protein [K10110]
  malK (ABNF92_18515): multiple sugar transport system ATP-binding protein [K10111; EC 7.5.2.-]
  ugpC (ABNF92_14335): multiple sugar transport system ATP-binding protein [K10112; EC 7.5.2.-]
  potC (ABNF92_09190): spermidine/putrescine transport system permease protein [K11070]
  lptG (ABNF92_02840): lipopolysaccharide export system permease protein [K11720]
  urtA (ABNF92_14855): urea transport system substrate-binding protein [K11959]
  urtB (ABNF92_14860): urea transport system permease protein [K11960]
  urtC (ABNF92_14865): urea transport system permease protein [K11961]
  urtD (ABNF92_14870): urea transport system ATP-binding protein [K11962]
  urtE (ABNF92_14875): urea transport system ATP-binding protein [K11963]
  ABNF92_09990: CmpA/NrtA family ABC transporter substrate-binding protein [K15576]
  ABNF92_09995: ABC transporter permease [K15577]
  cydC (ABNF92_00765): ATP-binding cassette, subfamily C, bacterial CydC [K16012]
  cydD (ABNF92_00770): ATP-binding cassette, subfamily C, bacterial CydD [K16013]
  ABNF92_14325: sugar ABC transporter permease [K17316]
  ABNF92_03625: iron-siderophore ABC transporter substrate-binding protein [K25286]

The pathway described above: ABC transporters - Marinobacter sp. MMG032
KEGG pathway mamm02010
Class: Environmental Information Processing > Membrane transport
